Biotin metabolism in Nitrosospira lacus
Subsystem of KBase model GCF_000355765.4, a genome-scale metabolic model of Nitrosospira lacus. It holds 3 reactions and 3 genes.
The model file names no subsystems; reactions are grouped by the subsystem or pathway that their identifiers have in BiGG, VMH, KEGG or MetaCyc, so a group may be only a fragment of its pathway.

1. 6-Carboxyhexanoyl-CoA:L-alanine C-carboxyhexanoyltransferase (decarboxylating), EC 2.3.1.47
   L-Alanine + H+ + Pimeloyl-CoA => CoA + CO2 + 8-Amino-7-oxononanoate  (cytosol)
   Genes: EBAPG3_RS12325

2. S-Adenosyl-L-methionine:8-amino-7-oxononanoate aminotransferase, EC 2.6.1.62
   S-Adenosyl-L-methionine + 8-Amino-7-oxononanoate <=> 7-8-Diaminononanoate + S-Adenosyl-4-methylthio-2-oxobutanoate  (cytosol)
   Genes: EBAPG3_RS00190

3. 7,8-Diaminononanoate:carbon-dioxide cyclo-ligase, EC 6.3.3.3
   ATP + CO2 + 7-8-Diaminononanoate => ADP + Phosphate + 3 H+ + Dethiobiotin  (cytosol)
   Genes: EBAPG3_RS12310

Genes: EBAPG3_RS00190, EBAPG3_RS12310, EBAPG3_RS12325